Pathway: Sulfur cycle - Colias croceus (clouded yellow)
KEGG pathway ccrc01320
Organism: Colias croceus (clouded yellow) (Eukaryotes > Animals > Insects > Lepidoptera)
The steps and any description are KEGG's general ones. This genome's genes are matched to them by orthology.
Class: Pathway map

Reactions
Sulfate => Adenylyl sulfate. ATP + Sulfate <=> Diphosphate + Adenylyl sulfate (R00529, EC 2.7.7.4). Catalysed by 3'-phosphoadenosine 5'-phosphosulfate synthase: Papss (123692316).
Adenylyl sulfate => 3'-Phosphoadenylyl sulfate. ATP + Adenylyl sulfate <=> ADP + 3'-Phosphoadenylyl sulfate (R00509, EC 2.7.1.25). Catalysed by 3'-phosphoadenosine 5'-phosphosulfate synthase: Papss.
Hydrogen sulfide => L-Cysteine. O-Acetyl-L-serine + Hydrogen sulfide <=> L-Cysteine + Acetate (R00897, EC 2.5.1.47). Catalysed by cysteine synthase: 123694207, 123694251, 123696049.
